One subsystem of SRR9222120.asm1 (Gibbons-Lab/2021_microbiome_course_data), a genome-scale metabolic model of an organism or community that the file does not name: 3 reactions and 4 genes.
The model file names no subsystems; reactions are grouped by the subsystem or pathway that their identifiers have in BiGG, VMH, KEGG or MetaCyc, so a group may be only a fragment of its pathway.

- ATP + Glycine + 5-Phospho-beta-D-ribosylamine <-> ADP + N1-(5-Phospho-D-ribosyl)glycinamide + H+ + Phosphate in the cytosol. Phosphoribosylamine---glycine ligase (EC 6.3.4.13), encoded by k141_135_3. KEGG R04144; MetaNetX MNXR103139.
- ATP + 2-(Formamido)-N1-(5-phospho-D-ribosyl)acetamidine -> ADP + 5-amino-1-(5-phospho-D-ribosyl)imidazole + Phosphate + H+ in the cytosol. Phosphoribosylformylglycinamidine cyclo-ligase (EC 6.3.3.1), encoded by k141_135_6. Rhea 23032, 23033; MetaNetX MNXR138720.
- 5-amino-1-(5-phospho-D-ribosyl)imidazole + ATP + CO2 + H2O -> 5-amino-1-(5-phospho-D-ribosyl)imidazole-4-carboxylate + ADP + 2 H+ + Phosphate in the cytosol. Phosphoribosylaminoimidazole carboxylase  ATP dependent, encoded by k141_135_10 and k141_135_11. MetaNetX MNXR95643.

Subsystem: Purine metabolism (De novo)